Pentose phosphate pathway in Streptococcus agalactiae LMG 15089
Subsystem of AGORA2 Streptococcus agalactiae LMG 15089, a genome-scale metabolic model of Streptococcus agalactiae LMG 15089, version 2.01. It holds 17 reactions and 33 genes.

- 5-Dehydro-D-gluconate + proton + Nicotinamide adenine dinucleotide phosphate - reduced ⇌ D-gluconate + Nicotinamide adenine dinucleotide phosphate in the cytosol. 5-dehydro-D-gluconate reductase (EC 1.1.1.69), encoded by WP_000139169.1. MetaNetX MNXR7181.
- ATP + 2-deoxy-D-ribose → 2-deoxy-D-ribose 5-phosphate(2-) + ADP + proton in the cytosol. Deoxyribokinase (EC 2.7.1.15), encoded by WP_000065863.1 or SAG0085_RS113075. Rhea 30874; KEGG R02750; MetaNetX MNXR97781.
- 2-deoxy-D-ribose 5-phosphate(2-) ⇌ Acetaldehyde + Glyceraldehyde 3-phosphate in the cytosol. 2-Deoxy-D-ribose-5-phosphate acetaldehyde-lyase (EC 4.1.2.4), encoded by SAG0085_RS118475. MetaNetX MNXR50871.
- 2-Dehydro-3-deoxy-D-gluconate 6-phosphate ⇌ Glyceraldehyde 3-phosphate + Pyruvate in the cytosol. 2-dehydro-3-deoxy-D-gluconate-6-phosphate (EC 4.1.2.14), encoded by (SAG0085_RS121125 or SAG0085_RS114425) and (SAG0085_RS114425 or SAG0085_RS121125). MetaNetX MNXR55318.
- Glyceraldehyde 3-phosphate + Sedoheptulose 7-phosphate ⇌ D-Erythrose 4-phosphate + D-Fructose 6-phosphate in the cytosol. Transaldolase (EC 2.2.1.2), encoded by (SAG0085_RS114200 or SAG0085_RS121890 or fsa) or WP_000140348.1. KEGG R01827; MetaNetX MNXR104715.
- Sedoheptulose 1,7-bisphosphate ⇌ Dihydroxyacetone phosphate + D-Erythrose 4-phosphate in the cytosol. Sedoheptulose 1,7-bisphosphate D-glyceraldehyde-3-phosphate-lyase (EC 4.1.2.13), encoded by SAG0085_RS113115. MetaNetX MNXR2186.
- D-Erythrose 4-phosphate + D-xylulose 5-phosphate(2-) ⇌ D-Fructose 6-phosphate + Glyceraldehyde 3-phosphate in the cytosol. Transketolase (EC 2.2.1.1), encoded by (QOR44_RS01290 or tkt or QOR44_RS01285 or SAG0085_RS121635) or SAG0085_RS112420 or SAG0085_RS112425. KEGG R01830; MetaNetX MNXR104869.
- alpha-D-Ribose 5-phosphate + D-xylulose 5-phosphate(2-) ⇌ Glyceraldehyde 3-phosphate + Sedoheptulose 7-phosphate in the cytosol. Transketolase (EC 2.2.1.1), encoded by (QOR44_RS01290 or QOR44_RS01285 or SAG0085_RS121635 or tkt) or SAG0085_RS112420 or SAG0085_RS112425. MetaNetX MNXR104868.
- ATP + Sedoheptulose 7-phosphate → ADP + proton + Sedoheptulose 1,7-bisphosphate in the cytosol. ATPSedoheptulose 7-phosphate 1-phosphotransferase (EC 2.7.1.11), encoded by SAG0085_RS114115 or SAG0085_RS114285. MetaNetX MNXR4174.
- Sedoheptulose + ATP ⇌ Sedoheptulose 1-phosphate + ADP + proton in the cytosol. ATP:Sedoheptulose 1-Phosphotransferase (EC 2.7.1.3), encoded by SAG0085_RS121505. KEGG R03819.
- ATP + D-ribose → ADP + proton + alpha-D-Ribose 5-phosphate in the cytosol. Ribokinase (EC 2.7.1.15), encoded by WP_000065863.1 or SAG0085_RS113075. MetaNetX MNXR103431.
- ATP + alpha-D-Ribose 5-phosphate ⇌ AMP + proton + 5-Phospho-alpha-D-ribose 1-diphosphate in the cytosol. Phosphoribosylpyrophosphate Synthetase (EC 2.7.6.1), encoded by SAG0085_RS118010 or SAG0085_RS112770. MetaNetX MNXR103215.
- alpha-D-Ribose 5-phosphate ⇌ D-ribulose 5-phosphate(2-) in the cytosol. Ribose-5-Phosphate Isomerase (EC 5.3.1.6), encoded by SAG0085_RS118445 or WP_000343876.1. MetaNetX MNXR104084.
- D-ribulose 5-phosphate(2-) ⇌ D-xylulose 5-phosphate(2-) in the cytosol. Ribulose 5-Phosphate 3-Epimerase (EC 5.1.3.1), encoded by (rpe or SAG0085_RS119180) or (WP_000139165.1 or SAG0085_RS118140). KEGG R01529; MetaNetX MNXR104083.
- hydrogenphosphate + D-xylulose 5-phosphate(2-) → Acetyl phosphate + Glyceraldehyde 3-phosphate + Water in the cytosol. D-Xylulose 5-phosphate D-glyceraldehyde-3-phosphate-lyase (EC 4.1.2.22), encoded by SAG0085_RS114150 or WP_001288399.1. MetaNetX MNXR79509.
- ATP + D-ribulose → ADP + proton + D-ribulose 5-phosphate(2-) in the cytosol. D-Ribulokinase (EC 2.7.1.47), encoded by SAG0085_RS113680 or WP_000280417.1.
- ATP + D-xylulose → ADP + proton + D-xylulose 5-phosphate(2-) in the cytosol. Xylulokinase (EC 2.7.1.17), encoded by SAG0085_RS114170. KEGG R01639; MetaNetX MNXR105255.